One subsystem of Model Exported from COBRA Toolbox (hongzhonglu/yeast_GEM_multi_omics_analysis), a genome-scale metabolic model of Saccharomyces cerevisiae S288C: 44 reactions.

1. 1-phosphatidyl-1D-myo-inositol (1-16:0, 2-16:1) transport, ER membrane-cell envelope
   1-phosphatidyl-1D-myo-inositol (1-16:0, 2-16:1) (s_3118) <=> 1-phosphatidyl-1D-myo-inositol (1-16:0, 2-16:1) (s_3323)  (cytoplasm)

2. 1-phosphatidyl-1D-myo-inositol (1-16:1, 2-16:1) transport, ER membrane-cell envelope
   1-phosphatidyl-1D-myo-inositol (1-16:1, 2-16:1) (s_3119) <=> 1-phosphatidyl-1D-myo-inositol (1-16:1, 2-16:1) (s_3326)  (cytoplasm)

3. 1-phosphatidyl-1D-myo-inositol (1-18:0, 2-16:1) transport, ER membrane-cell envelope
   1-phosphatidyl-1D-myo-inositol (1-18:0, 2-16:1) (s_3120) <=> 1-phosphatidyl-1D-myo-inositol (1-18:0, 2-16:1) (s_3328)  (cytoplasm)

4. 1-phosphatidyl-1D-myo-inositol (1-18:1, 2-16:1) transport, ER membrane-cell envelope
   1-phosphatidyl-1D-myo-inositol (1-18:1, 2-16:1) (s_3121) <=> 1-phosphatidyl-1D-myo-inositol (1-18:1, 2-16:1) (s_3330)  (cytoplasm)

5. 1-phosphatidyl-1D-myo-inositol (1-16:0, 2-18:1) transport, ER membrane-cell envelope
   1-phosphatidyl-1D-myo-inositol (1-16:0, 2-18:1) (s_3122) <=> 1-phosphatidyl-1D-myo-inositol (1-16:0, 2-18:1) (s_3332)  (cytoplasm)

6. 1-phosphatidyl-1D-myo-inositol (1-16:1, 2-18:1) transport, ER membrane-cell envelope
   1-phosphatidyl-1D-myo-inositol (1-16:1, 2-18:1) (s_3123) <=> 1-phosphatidyl-1D-myo-inositol (1-16:1, 2-18:1) (s_3334)  (cytoplasm)

7. 1-phosphatidyl-1D-myo-inositol (1-18:0, 2-18:1) transport, ER membrane-cell envelope
   1-phosphatidyl-1D-myo-inositol (1-18:0, 2-18:1) (s_3124) <=> 1-phosphatidyl-1D-myo-inositol (1-18:0, 2-18:1) (s_3336)  (cytoplasm)

8. 1-phosphatidyl-1D-myo-inositol (1-18:1, 2-18:1) transport, ER membrane-cell envelope
   1-phosphatidyl-1D-myo-inositol (1-18:1, 2-18:1) (s_3125) <=> 1-phosphatidyl-1D-myo-inositol (1-18:1, 2-18:1) (s_3338)  (cytoplasm)

9. phosphatidylcholine (1-16:0, 2-16:1) transport, ER membrane-cell envelope
   phosphatidylcholine (1-16:0, 2-16:1) (s_3207) <=> phosphatidylcholine (1-16:0, 2-16:1) (s_3448)  (cytoplasm)

10. phosphatidylcholine (1-16:1, 2-16:1) transport, ER membrane-cell envelope
   phosphatidylcholine (1-16:1, 2-16:1) (s_3208) <=> phosphatidylcholine (1-16:1, 2-16:1) (s_3452)  (cytoplasm)

11. phosphatidylcholine (1-18:0, 2-16:1) transport, ER membrane-cell envelope
   phosphatidylcholine (1-18:0, 2-16:1) (s_3209) <=> phosphatidylcholine (1-18:0, 2-16:1) (s_3454)  (cytoplasm)

12. phosphatidylcholine (1-18:1, 2-16:1) transport, ER membrane-cell envelope
   phosphatidylcholine (1-18:1, 2-16:1) (s_3210) <=> phosphatidylcholine (1-18:1, 2-16:1) (s_3456)  (cytoplasm)

13. phosphatidylcholine (1-16:0, 2-18:1) transport, ER membrane-cell envelope
   phosphatidylcholine (1-16:0, 2-18:1) (s_3211) <=> phosphatidylcholine (1-16:0, 2-18:1) (s_3458)  (cytoplasm)

14. phosphatidylcholine (1-16:1, 2-18:1) transport, ER membrane-cell envelope
   phosphatidylcholine (1-16:1, 2-18:1) (s_3212) <=> phosphatidylcholine (1-16:1, 2-18:1) (s_3460)  (cytoplasm)

15. phosphatidylcholine (1-18:0, 2-18:1) transport, ER membrane-cell envelope
   phosphatidylcholine (1-18:0, 2-18:1) (s_3213) <=> phosphatidylcholine (1-18:0, 2-18:1) (s_3461)  (cytoplasm)

16. phosphatidylcholine (1-18:1, 2-18:1) transport, ER membrane-cell envelope
   phosphatidylcholine (1-18:1, 2-18:1) (s_3214) <=> phosphatidylcholine (1-18:1, 2-18:1) (s_3462)  (cytoplasm)

17. lignoceric acid transport, cell envelope-ER membrane
   lignoceric acid (s_2864) <=> lignoceric acid (s_2869)  (cytoplasm)

18. cerotic acid transport, cell envelope-ER membrane
   cerotic acid (s_2866) <=> cerotic acid (s_2870)  (cytoplasm)

19. phosphatidate (1-16:0, 2-16:1) transport, cell envelope-ER membrane
   phosphatidate (1-16:0, 2-16:1) (s_3527) <=> phosphatidate (1-16:0, 2-16:1) (s_2954)  (cytoplasm)

20. phosphatidate (1-16:1, 2-16:1) transport, cell envelope-ER membrane
   phosphatidate (1-16:1, 2-16:1) (s_3528) <=> phosphatidate (1-16:1, 2-16:1) (s_2956)  (cytoplasm)

21. phosphatidate (1-18:0, 2-16:1) transport, cell envelope-ER membrane
   phosphatidate (1-18:0, 2-16:1) (s_3529) <=> phosphatidate (1-18:0, 2-16:1) (s_2958)  (cytoplasm)

22. phosphatidate (1-18:1, 2-16:1) transport, cell envelope-ER membrane
   phosphatidate (1-18:1, 2-16:1) (s_3530) <=> phosphatidate (1-18:1, 2-16:1) (s_2960)  (cytoplasm)

23. phosphatidate (1-16:0, 2-18:1) transport, cell envelope-ER membrane
   phosphatidate (1-16:0, 2-18:1) (s_3531) <=> phosphatidate (1-16:0, 2-18:1) (s_2955)  (cytoplasm)

24. phosphatidate (1-16:1, 2-18:1) transport, cell envelope-ER membrane
   phosphatidate (1-16:1, 2-18:1) (s_3532) <=> phosphatidate (1-16:1, 2-18:1) (s_2957)  (cytoplasm)

25. phosphatidate (1-18:0, 2-18:1) transport, cell envelope-ER membrane
   phosphatidate (1-18:0, 2-18:1) (s_3533) <=> phosphatidate (1-18:0, 2-18:1) (s_2959)  (cytoplasm)

26. phosphatidate (1-18:1, 2-18:1) transport, cell envelope-ER membrane
   phosphatidate (1-18:1, 2-18:1) (s_3534) <=> phosphatidate (1-18:1, 2-18:1) (s_2961)  (cytoplasm)

27. 1-phosphatidyl-1D-myo-inositol 4-phosphate (1-16:0, 2-16:1) transport, cell envelope-ER membrane
   1-phosphatidyl-1D-myo-inositol 4-phosphate (1-16:0, 2-16:1) (s_3325) <=> 1-phosphatidyl-1D-myo-inositol 4-phosphate (1-16:0, 2-16:1) (s_3584)  (cytoplasm)

28. 1-phosphatidyl-1D-myo-inositol 4-phosphate (1-16:1, 2-16:1) transport, cell envelope-ER membrane
   1-phosphatidyl-1D-myo-inositol 4-phosphate (1-16:1, 2-16:1) (s_3327) <=> 1-phosphatidyl-1D-myo-inositol 4-phosphate (1-16:1, 2-16:1) (s_3585)  (cytoplasm)

29. 1-phosphatidyl-1D-myo-inositol 4-phosphate (1-18:0, 2-16:1) transport, cell envelope-ER membrane
   1-phosphatidyl-1D-myo-inositol 4-phosphate (1-18:0, 2-16:1) (s_3329) <=> 1-phosphatidyl-1D-myo-inositol 4-phosphate (1-18:0, 2-16:1) (s_3586)  (cytoplasm)

30. 1-phosphatidyl-1D-myo-inositol 4-phosphate (1-18:1, 2-16:1) transport, cell envelope-ER membrane
   1-phosphatidyl-1D-myo-inositol 4-phosphate (1-18:1, 2-16:1) (s_3331) <=> 1-phosphatidyl-1D-myo-inositol 4-phosphate (1-18:1, 2-16:1) (s_3587)  (cytoplasm)

31. 1-phosphatidyl-1D-myo-inositol 4-phosphate (1-16:0, 2-18:1) transport, cell envelope-ER membrane
   1-phosphatidyl-1D-myo-inositol 4-phosphate (1-16:0, 2-18:1) (s_3333) <=> 1-phosphatidyl-1D-myo-inositol 4-phosphate (1-16:0, 2-18:1) (s_3588)  (cytoplasm)

32. 1-phosphatidyl-1D-myo-inositol 4-phosphate (1-16:1, 2-18:1) transport, cell envelope-ER membrane
   1-phosphatidyl-1D-myo-inositol 4-phosphate (1-16:1, 2-18:1) (s_3335) <=> 1-phosphatidyl-1D-myo-inositol 4-phosphate (1-16:1, 2-18:1) (s_3589)  (cytoplasm)

33. 1-phosphatidyl-1D-myo-inositol 4-phosphate (1-18:0, 2-18:1) transport, cell envelope-ER membrane
   1-phosphatidyl-1D-myo-inositol 4-phosphate (1-18:0, 2-18:1) (s_3337) <=> 1-phosphatidyl-1D-myo-inositol 4-phosphate (1-18:0, 2-18:1) (s_3590)  (cytoplasm)

34. 1-phosphatidyl-1D-myo-inositol 4-phosphate (1-18:1, 2-18:1) transport, cell envelope-ER membrane
   1-phosphatidyl-1D-myo-inositol 4-phosphate (1-18:1, 2-18:1) (s_3339) <=> 1-phosphatidyl-1D-myo-inositol 4-phosphate (1-18:1, 2-18:1) (s_3591)  (cytoplasm)

35. 1-phosphatidyl-1D-myo-inositol 4,5-bisphosphate (1-16:0, 2-16:1) transport, cell envelope-ER membrane
   1-phosphatidyl-1D-myo-inositol 4,5-bisphosphate (1-16:0, 2-16:1) (s_3408) <=> 1-phosphatidyl-1D-myo-inositol 4,5-bisphosphate (1-16:0, 2-16:1) (s_3608)  (cytoplasm)

36. 1-phosphatidyl-1D-myo-inositol 4,5-bisphosphate (1-16:1, 2-16:1) transport, cell envelope-ER membrane
   1-phosphatidyl-1D-myo-inositol 4,5-bisphosphate (1-16:1, 2-16:1) (s_3409) <=> 1-phosphatidyl-1D-myo-inositol 4,5-bisphosphate (1-16:1, 2-16:1) (s_3609)  (cytoplasm)

37. 1-phosphatidyl-1D-myo-inositol 4,5-bisphosphate (1-18:0, 2-16:1) transport, cell envelope-ER membrane
   1-phosphatidyl-1D-myo-inositol 4,5-bisphosphate (1-18:0, 2-16:1) (s_3410) <=> 1-phosphatidyl-1D-myo-inositol 4,5-bisphosphate (1-18:0, 2-16:1) (s_3610)  (cytoplasm)

38. 1-phosphatidyl-1D-myo-inositol 4,5-bisphosphate (1-18:1, 2-16:1) transport, cell envelope-ER membrane
   1-phosphatidyl-1D-myo-inositol 4,5-bisphosphate (1-18:1, 2-16:1) (s_3411) <=> 1-phosphatidyl-1D-myo-inositol 4,5-bisphosphate (1-18:1, 2-16:1) (s_3611)  (cytoplasm)

39. 1-phosphatidyl-1D-myo-inositol 4,5-bisphosphate (1-16:0, 2-18:1) transport, cell envelope-ER membrane
   1-phosphatidyl-1D-myo-inositol 4,5-bisphosphate (1-16:0, 2-18:1) (s_3412) <=> 1-phosphatidyl-1D-myo-inositol 4,5-bisphosphate (1-16:0, 2-18:1) (s_3612)  (cytoplasm)

40. 1-phosphatidyl-1D-myo-inositol 4,5-bisphosphate (1-16:1, 2-18:1) transport, cell envelope-ER membrane
   1-phosphatidyl-1D-myo-inositol 4,5-bisphosphate (1-16:1, 2-18:1) (s_3413) <=> 1-phosphatidyl-1D-myo-inositol 4,5-bisphosphate (1-16:1, 2-18:1) (s_3613)  (cytoplasm)

41. 1-phosphatidyl-1D-myo-inositol 4,5-bisphosphate (1-18:0, 2-18:1) transport, cell envelope-ER membrane
   1-phosphatidyl-1D-myo-inositol 4,5-bisphosphate (1-18:0, 2-18:1) (s_3414) <=> 1-phosphatidyl-1D-myo-inositol 4,5-bisphosphate (1-18:0, 2-18:1) (s_3614)  (cytoplasm)

42. 1-phosphatidyl-1D-myo-inositol 4,5-bisphosphate (1-18:1, 2-18:1) transport, cell envelope-ER membrane
   1-phosphatidyl-1D-myo-inositol 4,5-bisphosphate (1-18:1, 2-18:1) (s_3415) <=> 1-phosphatidyl-1D-myo-inositol 4,5-bisphosphate (1-18:1, 2-18:1) (s_3615)  (cytoplasm)

43. zymosteryl palmitoleate transport, ER membrane-cell envelope
   zymosteryl palmitoleate (s_3446) <=> zymosteryl palmitoleate (s_3669)  (cytoplasm)

44. zymosteryl oleate transport, ER membrane-cell envelope
   zymosteryl oleate (s_3445) <=> zymosteryl oleate (s_3670)  (cytoplasm)

Subsystem: Transport [ce, erm]